Glyoxylate and dicarboxylate metabolism - Chromobacterium sp. Rain0013
KEGG pathway chru00630
Organism: Chromobacterium sp. Rain0013 (Prokaryotes > Bacteria > Betaproteobacteria > Chromobacterium)
Projected from a reference pathway through KEGG orthologs, so not all of it need apply to this organism.
Only part of this genome's gene assignments is listed here.
Class: Metabolism > Carbohydrate metabolism

## Glyoxylate cycle (module M00012, complete in this genome)
1. Acetyl-CoA + Oxaloacetate <=> Citrate. Citrate + CoA <=> Acetyl-CoA + H2O + Oxaloacetate (R00351, EC 2.3.3.1). Catalysed by citrate synthase: gltA (DXT74_21180).
2. Citrate <=> cis-Aconitate. Citrate <=> cis-Aconitate + H2O (R01325, EC 4.2.1.3). Catalysed by aconitate hydratase 2 / 2-methylisocitrate dehydratase: acnB (DXT74_14420).
3. cis-Aconitate <=> Isocitrate. Isocitrate <=> cis-Aconitate + H2O (R01900, EC 4.2.1.3). Catalysed by aconitate hydratase 2 / 2-methylisocitrate dehydratase: acnB.
4. Isocitrate => Glyoxylate. Reaction R00479.
5. Acetyl-CoA + Glyoxylate => (S)-Malate. Reaction R00472 or R00473 then R10612.
6. (S)-Malate <=> Oxaloacetate. Reaction R00342.

## Further reactions
- Glyoxylate + L-Glutamate => 2-Oxoglutarate + Glycine. Glycine + 2-Oxoglutarate <=> Glyoxylate + L-Glutamate (R00372, EC 2.6.1.-). Catalysed by 2-aminoadipate transaminase: DXT74_09450.
- Glyoxylate => Glycine. L-Alanine + Glyoxylate <=> Pyruvate + Glycine (R00369, EC 2.6.1.-). Catalysed by 2-aminoadipate transaminase: DXT74_09450.
- Glycine => L-Serine. 5,10-Methylenetetrahydrofolate + Glycine + H2O <=> Tetrahydrofolate + L-Serine (R00945, EC 2.1.2.1). Catalysed by glycine hydroxymethyltransferase: DXT74_08740.
- Glycine => Ammonia. Glycine + Tetrahydrofolate + NAD+ <=> 5,10-Methylenetetrahydrofolate + Ammonia + CO2 + NADH + H+ (R01221, EC 1.4.1.27). Catalysed by glycine cleavage system T protein (aminomethyltransferase): gcvT (DXT74_20020); glycine cleavage system H protein: gcvH (DXT74_20015).
- D-Glycerate => 2-Phospho-D-glycerate. D-Glycerate + ATP <=> 2-Phospho-D-glycerate + ADP (R08572, EC 2.7.1.165). Catalysed by glycerate 2-kinase: DXT74_06250.
- Acetate => Acetyl-CoA. ATP + Acetate + CoA <=> AMP + Diphosphate + Acetyl-CoA (R00235, EC 6.2.1.1). Catalysed by acetyl-CoA synthetase: acs (DXT74_18260).
- N-Formylderivatives => Formate. 10-Formyltetrahydrofolate + H2O <=> Formate + Tetrahydrofolate (R00944, EC 3.5.1.10). Catalysed by formyltetrahydrofolate deformylase: purU (DXT74_17245), purU (DXT74_19435).

## Modules complete in this genome
- Glyoxylate cycle (M00012)
